One subsystem of Path2Models BMID000000142424, a genome-scale metabolic model of Nitrososphaera gargensis (strain Ga9.2): 7 reactions and 4 genes.
The model assigns no subsystems; reactions are grouped by the KEGG pathway of their KEGG reaction, so a group may be only a fragment of its pathway. Arrows are two-way because the pipeline did not curate directions.

reaction | equation | compartment | EC | gene rule | PMID
2-Amino-4-hydroxy-6-(erythro-1,2,3-trihydroxypropyl) dihydropteridine triphosphate hydrolase | H(+) + H2O + 7,8-dihydroneopterin 3'-triphosphate(4-) ⇌ 2,5-Diamino-6-(5'-triphosphoryl-3',4'-trihydroxy-2'-oxopentyl)- amino-4-oxopyrimidine | intracellular | 3.5.4.16 | folE | -
2,5-Diaminopyrimidine nucleoside triphosphate mutase | H(+) + triaminopyrimidine triphosphate ⇌ 2,5-Diamino-6-(5'-triphosphoryl-3',4'-trihydroxy-2'-oxopentyl)- amino-4-oxopyrimidine | intracellular | 3.5.4.16 | folE | -
GTP 8,9-hydrolase | H(+) + H2O + GTP ⇌ Formamidopyrimidine nucleoside triphosphate | intracellular | 3.5.4.16 | folE | -
formamidopyrimidine nucleoside triphosphate amidohydrolase | H2O + Formamidopyrimidine nucleoside triphosphate ⇌ 2 H(+) + formate + triaminopyrimidine triphosphate | intracellular | 3.5.4.16 | folE | -
7-carboxy-7-carbaguanine:ammonia ligase (ADP-forming) | H(+) + H2O + 7-cyano-7-deazaguanine + ADP + phosphate ⇌ NH4(+) + ATP + 7-carboxy-7-deazaguanine | intracellular | 6.3.4.20 | NGAR_RS00675 or NGAR_RS13815 | -
2-amino-4-hydroxy-6-hydroxymethyl-7,8-dihydropteridine-diphosphate:4-aminobenzoate 2-amino-4-hydroxydihydropteridine-6-methenyltransferase | 2-Amino-4-hydroxy-6-hydroxymethyl-7,8-dihydropteridine diphosphate + 4-aminobenzoate ⇌ diphosphate(3-) + 7,8-dihydropteroate | intracellular | 2.5.1.15 | folP | -
2-amino-4-hydroxy-6-hydroxymethyl-7,8-dihydropteridine:4-aminobenzoate 2-amino-4-hydroxydihydropteridine-6-methenyltransferase | H2O + 7,8-dihydropteroate ⇌ 4-aminobenzoate + 2-amino-6-(hydroxymethyl)-7,8-dihydropteridin-4-ol | intracellular | 2.5.1.15 | folP | -

Genes: folP, folE, NGAR_RS00675, NGAR_RS13815

Subsystem: Folate biosynthesis